One subsystem of Path2Models BMID000000140844, a genome-scale metabolic model of Owenweeksia hongkongensis (strain DSM 17368 / JCM 12287 / NRRL B-23963): 5 reactions and 2 genes.
The model assigns no subsystems; reactions are grouped by the KEGG pathway of their KEGG reaction, so a group may be only a fragment of its pathway. Arrows are two-way because the pipeline did not curate directions.

reaction | equation | compartment | EC | gene rule | PMID
R05297 | 2-Hydroxy-cis-hex-2,4-dienoate + H2O ⇌ 4-hydroxy-2-oxohexanoate | intracellular | 4.2.1.132, 4.2.1.80 | - | -
R05298 | pyruvate + propanal ⇌ 4-hydroxy-2-oxohexanoate | intracellular | 4.1.3.-, 4.1.3.39 | - | -
R02601 | H2O + 2-Hydroxy-2,4-pentadienoate ⇌ 4-hydroxy-2-oxopentanoate | intracellular | 4.2.1.-, 4.2.1.80 | MetaCyc_GHWV_998_MONOMER | -
2-hydroxy-5-methyl-cis,cis-muconic semialdehyde:NAD+ 6-oxidoreductase | H2O + 2-Hydroxy-5-methyl-cis,cis-muconic semialdehyde + NAD(+) ⇌ H(+) + H(+) + NADH(2-) + 2-Hydroxy-5-methyl-cis,cis-muconate | intracellular | 1.2.1.32 | Oweho_2603 | -
acetaldehyde:NAD+ oxidoreductase (CoA-acetylating) | H(+) + NADH(2-) + acetyl-CoA(4-) ⇌ CoA + acetaldehyde + NAD(+) | intracellular | 1.2.1.10 | - | -

Subsystem: Xylene degradation